PlantCoreMetabolism v1.3.0 (cropsinsilico/tissue-specific-FBA-models): glyoxylatecycle
Organism: an organism or community that the file does not name
13 reactions and 38 genes.

- Citrate ⇌ H2O + CIS-ACONITATE in the c1. ACONITATEDEHYDR-RXN:Aconitate hydratase (EC 4.2.1.3), encoded by Glyma.03G135100 or Glyma.14G105300 or Glyma.20G036700 or Glyma.01G053900 or Glyma.12G193800 or Glyma.11G080600 or Glyma.12G098900 or Glyma.01G216100 or Glyma.13G308700 or Glyma.06G305700 or Glyma.11G165500 or Glyma.01G162800 or Glyma.12G171900 or Glyma.19G065100.
- CIS-ACONITATE + H2O ⇌ THREO-DS-ISO-CITRATE in the c1. ACONITATEHYDR-RXN:NIL (EC 4.2.1.3), encoded by Glyma.12G193800 or Glyma.13G308700 or Glyma.03G135100 or Glyma.20G036700 or Glyma.11G080600 or Glyma.14G105300 or Glyma.06G305700 or Glyma.01G216100 or Glyma.12G098900 or Glyma.01G053900 or Glyma.01G162800 or Glyma.19G065100 or Glyma.11G165500 or Glyma.12G171900.
- THREO-DS-ISO-CITRATE → Succinate + Glyoxalate in the compartment x1. ISOCIT-CLEAV-RXN:Isocitrate lyase (EC 4.1.3.1), encoded by Glyma.12G100500 or Glyma.06G303200 or Glyma.05G074000.
- Glyoxalate + H2O + ACETYL-COA → CO-A + H+ + L-Malate in the compartment x1. MALSYN-RXN:NIL (EC 2.3.3.9), encoded by Glyma.17G128000 or Glyma.17G128100 or Glyma.05G045900.
- L-Malate + NAD ⇌ NADH + H+ + OXALACETIC_ACID in the compartment x1. MALATE-DEH-RXN:Malate dehydrogenase (EC 1.1.1.37), encoded by Glyma.11G043900 or Glyma.12G159300 or Glyma.13G104800 or Glyma.08G063800 or Glyma.05G026300 or Glyma.17G100600 or Glyma.01G197700 or Glyma.17G100600 or Glyma.07G185400 or Glyma.06G231500 or Glyma.10G006500 or Glyma.02G005500 or Glyma.05G026300 or Glyma.08G063800 or Glyma.12G159300 or Glyma.11G043900 or Glyma.05G026300 or Glyma.11G043900 or Glyma.13G104800 or Glyma.07G113600 or Glyma.07G185400 or Glyma.01G197700 or Glyma.17G100600 or Glyma.06G231500 or Glyma.10G006500 or Glyma.07G185400 or Glyma.02G005500 or Glyma.07G113600 or Glyma.08G063800.
- H2O + OXALACETIC_ACID + ACETYL-COA → CO-A + Citrate + H+ in the compartment x1. CITSYN-RXN:Citrate (si)-synthase (EC 2.3.3.1), encoded by Glyma.08G157700 or Glyma.18G104400 or Glyma.15G268500 or Glyma.08G311200 or Glyma.14G026400 or Glyma.02G288500.
- L-Malate + NAD ⇌ NADH + H+ + OXALACETIC_ACID in the c1. MALATE-DEH-RXN:Malate dehydrogenase (EC 1.1.1.37), encoded by Glyma.11G043900 or Glyma.12G159300 or Glyma.13G104800 or Glyma.08G063800 or Glyma.05G026300 or Glyma.17G100600 or Glyma.01G197700 or Glyma.17G100600 or Glyma.07G185400 or Glyma.06G231500 or Glyma.10G006500 or Glyma.02G005500 or Glyma.05G026300 or Glyma.08G063800 or Glyma.12G159300 or Glyma.11G043900 or Glyma.05G026300 or Glyma.11G043900 or Glyma.13G104800 or Glyma.07G113600 or Glyma.07G185400 or Glyma.01G197700 or Glyma.17G100600 or Glyma.06G231500 or Glyma.10G006500 or Glyma.07G185400 or Glyma.02G005500 or Glyma.07G113600 or Glyma.08G063800.
- L-Malate + NAD ⇌ OXALACETIC_ACID + H+ + NADH in the compartment p1. MALATE-DEH-RXN:Malate dehydrogenase (EC 1.1.1.37), encoded by Glyma.11G043900 or Glyma.12G159300 or Glyma.13G104800 or Glyma.08G063800 or Glyma.05G026300 or Glyma.17G100600 or Glyma.01G197700 or Glyma.17G100600 or Glyma.07G185400 or Glyma.06G231500 or Glyma.10G006500 or Glyma.02G005500 or Glyma.05G026300 or Glyma.08G063800 or Glyma.12G159300 or Glyma.11G043900 or Glyma.05G026300 or Glyma.11G043900 or Glyma.13G104800 or Glyma.07G113600 or Glyma.07G185400 or Glyma.01G197700 or Glyma.17G100600 or Glyma.06G231500 or Glyma.10G006500 or Glyma.07G185400 or Glyma.02G005500 or Glyma.07G113600 or Glyma.08G063800.
- L-Malate + NAD ⇌ H+ + NADH + OXALACETIC_ACID in the m1. MALATE-DEH-RXN:Malate dehydrogenase (EC 1.1.1.37), encoded by Glyma.11G043900 or Glyma.12G159300 or Glyma.13G104800 or Glyma.08G063800 or Glyma.05G026300 or Glyma.17G100600 or Glyma.01G197700 or Glyma.17G100600 or Glyma.07G185400 or Glyma.06G231500 or Glyma.10G006500 or Glyma.02G005500 or Glyma.05G026300 or Glyma.08G063800 or Glyma.12G159300 or Glyma.11G043900 or Glyma.05G026300 or Glyma.11G043900 or Glyma.13G104800 or Glyma.07G113600 or Glyma.07G185400 or Glyma.01G197700 or Glyma.17G100600 or Glyma.06G231500 or Glyma.10G006500 or Glyma.07G185400 or Glyma.02G005500 or Glyma.07G113600 or Glyma.08G063800.
- H2O + OXALACETIC_ACID + ACETYL-COA → H+ + Citrate + CO-A in the m1. CITSYN-RXN:Citrate (si)-synthase (EC 2.3.3.1), encoded by Glyma.08G157700 or Glyma.18G104400 or Glyma.15G268500 or Glyma.08G311200 or Glyma.14G026400 or Glyma.02G288500.
- Citrate ⇌ CIS-ACONITATE + H2O in the m1. ACONITATEDEHYDR-RXN:Aconitate hydratase (EC 4.2.1.3), encoded by Glyma.03G135100 or Glyma.14G105300 or Glyma.20G036700 or Glyma.01G053900 or Glyma.12G193800 or Glyma.11G080600 or Glyma.12G098900 or Glyma.01G216100 or Glyma.13G308700 or Glyma.06G305700 or Glyma.11G165500 or Glyma.01G162800 or Glyma.12G171900 or Glyma.19G065100.
- CIS-ACONITATE + H2O ⇌ THREO-DS-ISO-CITRATE in the m1. ACONITATEHYDR-RXN:NIL (EC 4.2.1.3), encoded by Glyma.12G193800 or Glyma.13G308700 or Glyma.03G135100 or Glyma.20G036700 or Glyma.11G080600 or Glyma.14G105300 or Glyma.06G305700 or Glyma.01G216100 or Glyma.12G098900 or Glyma.01G053900 or Glyma.01G162800 or Glyma.19G065100 or Glyma.11G165500 or Glyma.12G171900.
- THREO-DS-ISO-CITRATE → Succinate + Glyoxalate in the compartment x2. ISOCIT-CLEAV-RXN:Isocitrate lyase (EC 4.1.3.1), encoded by Glyma.12G100500 or Glyma.06G303200 or Glyma.05G074000.